Fatty acid oxidation in Homo sapiens (part 4 of 8)
Subsystem of Model Exported from COBRA Toolbox (Bhagyasri20/Bhagya-sri_projects), a genome-scale metabolic model of Homo sapiens. It holds 929 reactions and 87 genes.

325. C180 Transport into the Mitochondria (C180CRNt)
   O-Octadecanoyl-R-Carnitine [cytoplasm] <-> O-Octadecanoyl-R-Carnitine [mitochondrion]
   Genes: SLC25A20
   Evidence: PMID 14598172

326. C181 Fatty Acid Activation (FACOAL181i), EC 6.2.1.3
   Adenosine Triphosphate + Coenzyme A + Octadecenoate (N-C18:1) -> Adenosine Monophosphate + Diphosphate + Octadecenoyl Coenzyme A (N-C18:1 Coenzyme A)  (cytoplasm)
   Genes: ACSL1 or ACSL3 or ACSL3 or ACSL4 or ACSBG2
   Note: TV catalyzed by acyl-CoA synthetases

327. Transport of Octadecenoyl Coenzyme A into Mitochondrial Matrix (C181CPT1), EC 2.3.1.21
   L-Carnitine + Octadecenoyl Coenzyme A (N-C18:1 Coenzyme A) <-> Coenzyme A + L-Oleoylcarnitine  (cytoplasm)
   Genes: CPT1C or CPT1B or CPT1A or CPT1B or CPT1B or CPT1B
   Evidence: PMID 1988962

328. C181 Transport into the Mitochondria (C181CRNt)
   L-Oleoylcarnitine [cytoplasm] <-> L-Oleoylcarnitine [mitochondrion]
   Genes: SLC25A20
   Evidence: PMID 14598172

329. Carnitine O-Palmitoyltransferase (HMR_2657), EC 2.3.1.21
   L-Carnitine + 13Z-Octadecenoyl Coenzyme A <-> Coenzyme A + L-Oleoylcarnitine  (cytoplasm)
   Genes: CPT1A or CPT1C or CPT1B

330. Fatty-Acid- Coenzyme A Ligase (FACOAL200), EC 6.2.1.3
   Adenosine Triphosphate + Coenzyme A + Arachidic Acid -> Adenosine Monophosphate + Diphosphate + Arachidoyl Coenzyme A  (cytoplasm)
   Genes: ACSL1
   Evidence: PMID 15292367

331. Carnitine Transferase (ARACHCPT1), EC 2.3.1.21
   L-Carnitine + Arachidoyl Coenzyme A <-> Coenzyme A + Eicosanoylcarnitine  (cytoplasm)
   Genes: CPT1B or CPT1A or CPT1B or CPT1B or CPT1B or CPT1C

332. Transport into the Mitochondria (Carnitine) (ARACHCRNt)
   Eicosanoylcarnitine [cytoplasm] <-> Eicosanoylcarnitine [mitochondrion]
   Genes: SLC25A20

333. Fatty-Acid- Coenzyme A Ligase (FACOAL206), EC 6.2.1.3
   Adenosine Triphosphate + Coenzyme A + Phytanate -> Adenosine Monophosphate + Diphosphate + Phytanoyl Coenzyme A  (cytoplasm)
   Genes: SLC27A2

334. Fatty-Acid- Coenzyme A Ligase (FACOAL240), EC 6.2.1.3
   Adenosine Triphosphate + Coenzyme A + Lignocerate -> Adenosine Monophosphate + Diphosphate + Tetracosanoyl Coenzyme A  (cytoplasm)
   Genes: ACSL1
   Evidence: PMID 15292367

335. Fatty-Acid- Coenzyme A Ligase (FACOAL241), EC 6.2.1.3
   Adenosine Triphosphate + Coenzyme A + Nervonic Acid -> Adenosine Monophosphate + Diphosphate + Cis-15-Tetracosenoyl Coenzyme A  (cytoplasm)
   Genes: ACSL1
   Evidence: PMID 15292367

336. Fatty-Acid- Coenzyme A Ligase (Butanoate), Mitochondrial (FACOAL40im), EC 6.2.1.2
   Coenzyme A + Adenosine Triphosphate + Butyrate -> Adenosine Monophosphate + Diphosphate + Butanoyl Coenzyme A  (mitochondrion)
   Genes: ACSM1
   Evidence: PMID 11470804, 3297476
   Note: JLR changed EC from 6.2.1.3 (long chain fatty-acyl CoA ligase) to 6.2.1.2 (butyrate-CoA ligase) - NCD

337. Fatty-Acid- Coenzyme A Ligase (Octanoate) (FACOAL80i), EC 6.2.1.2
   Adenosine Triphosphate + Coenzyme A + Octanoate (N-C8:0) -> Adenosine Monophosphate + Diphosphate + Octanoyl Coenzyme A (N-C8:0 Coenzyme A)  (cytoplasm)
   Genes: ACSL3 or ACSL3
   Note: JLR Also 6.2.1.3

338. Production of Octanoylcarnitine (C80CPT1)
   L-Carnitine + Octanoyl Coenzyme A (N-C8:0 Coenzyme A) <-> Coenzyme A + Octanoyl Carnitine  (cytoplasm)
   Genes: CPT1A or CPT1B or CPT1C
   Evidence: PMID 21083904, 20413428

339. Transport of Octanoyl Carnitine into the Extra Cellular Space (C8CRNe)
   Octanoyl Carnitine [cytoplasm] -> Octanoyl Carnitine [extracellular]
   Note: elevated in MCAD

340. Beta Oxidation of Long Chain Fatty Acid (FAOXC2442246x), EC 4.2.1.74
   Nicotinamide Adenine Dinucleotide + Coenzyme A + Oxygen + Water + (9Z,12Z,15Z,18Z)-Tetracosatetraenoyl Coenzyme A -> Proton + Nicotinamide Adenine Dinucleotide - Reduced + Acetyl Coenzyme A + Hydrogen Peroxide + Adrenoyl Coenzyme A  (peroxisome)
   Genes: (ACOX1 and HSD17B4 and ACAA1) or (ACOX1 and ACAA1 and EHHADH) or (ACAA1 and ACOX1 and EHHADH) or (HSD17B4 and ACAA1 and ACOX1)

341. Carnitine O-Acetyltransferase, Reverse Direction, Peroxisomal (CSNATp), EC 2.3.1.7
   Acetyl Coenzyme A + L-Carnitine <-> Coenzyme A + O-Acetylcarnitine  (peroxisome)
   Genes: CRAT
   Evidence: PMID 7829107

342. Acetyl Coenzyme A C-Acyltransferase (RE1531X), EC 2.3.1.16
   Coenzyme A + 3-Oxolinoleoyl Coenzyme A <-> Acetyl Coenzyme A + Cis,Cis-Palmito-7,10-Dienoyl Coenzyme A  (peroxisome)
   Genes: ACAA1
   Evidence: PMID 10407780, 7923814, 9568246, 9920399

343. RE1517X, EC 1.3.99.13
   Flavin Adenine Dinucleotide Oxidized + Cis,Cis-Palmito-7,10-Dienoyl Coenzyme A <-> Flavin Adenine Dinucleotide Reduced + Trans,Cis,Cis-2,7,10-Hexadecatrienoyl Coenzyme A  (peroxisome)
   Genes: ACOX1 or ACOX3
   Evidence: PMID 10407780, 11356167, 8973539

344. Enoyl Coenzyme A Hydratase (RE1522X), EC 4.2.1.17
   Water + Trans,Cis,Cis-2,7,10-Hexadecatrienoyl Coenzyme A <-> (3S)-3-Hydroxy-Cis,Cis-Palmito-7,10-Dienoyl Coenzyme A  (peroxisome)
   Genes: EHHADH
   Evidence: PMID 10407780, 7775433, 7923814, 9568246, 9920399

345. 3-Hydroxyacyl Coenzyme A Dehydrogenase (RE1525X), EC 1.1.1.35
   Nicotinamide Adenine Dinucleotide + (3S)-3-Hydroxy-Cis,Cis-Palmito-7,10-Dienoyl Coenzyme A <-> Proton + Nicotinamide Adenine Dinucleotide - Reduced + 3-Oxo-Cis,Cis-7,10-Hexadecadienoyl Coenzyme A  (peroxisome)
   Genes: HSD17B4 or EHHADH
   Evidence: PMID 10407780, 7775433

346. Acetyl Coenzyme A C-Acyltransferase (RE1532X), EC 2.3.1.16
   Coenzyme A + 3-Oxo-Cis,Cis-7,10-Hexadecadienoyl Coenzyme A <-> Acetyl Coenzyme A + Cis,Cis-Myristo-5,8-Dienoyl Coenzyme A  (peroxisome)
   Genes: ACAA1
   Evidence: PMID 10407780, 7775433, 7923814, 9568246, 9920399

347. RE1518X, EC 1.3.99.13
   Flavin Adenine Dinucleotide Oxidized + Cis,Cis-Myristo-5,8-Dienoyl Coenzyme A -> Flavin Adenine Dinucleotide Reduced + Trans-2-Cis,Cis-5,8-Tetradecatrienoyl Coenzyme A  (peroxisome)
   Genes: ACOX1 or ACOX3
   Evidence: PMID 10407780, 11356167, 8973539

348. Enoyl Coenzyme A Hydratase (RE1521X), EC 4.2.1.17
   Water + Trans-2-Cis,Cis-5,8-Tetradecatrienoyl Coenzyme A <-> 3(S)-Hydroxy-5Z,8Z-Tetradecadienoyl Coenzyme A  (peroxisome)
   Genes: EHHADH
   Evidence: PMID 10407780, 7923814, 9568246, 9920399

349. 3-Hydroxyacyl Coenzyme A Dehydrogenase (RE1526X), EC 1.1.1.35
   Nicotinamide Adenine Dinucleotide + 3(S)-Hydroxy-5Z,8Z-Tetradecadienoyl Coenzyme A <-> Proton + Nicotinamide Adenine Dinucleotide - Reduced + 3-Oxo-Cis,Cis-5,8-Tetradecadienoyl Coenzyme A  (peroxisome)
   Genes: HSD17B4 or EHHADH
   Evidence: PMID 11451959

350. Acetyl Coenzyme A C-Acyltransferase (RE1533X), EC 2.3.1.16
   Coenzyme A + 3-Oxo-Cis,Cis-5,8-Tetradecadienoyl Coenzyme A <-> Acetyl Coenzyme A + Cis,Cis-3,6-Dodecadienoyl Coenzyme A  (peroxisome)
   Genes: ACAA1
   Evidence: PMID 10407780, 7923814, 9568246, 9920399

351. Dodecenoyl Coenzyme A Isomerase (RE1573X), EC 5.3.3.8
   Cis,Cis-3,6-Dodecadienoyl Coenzyme A <-> Trans,Cis-Lauro-2,6-Dienoyl Coenzyme A  (peroxisome)
   Genes: ECI2 or EHHADH
   Evidence: PMID 10407780

352. Enoyl Coenzyme A Hydratase (RE1520X), EC 4.2.1.17
   Water + Trans,Cis-Lauro-2,6-Dienoyl Coenzyme A <-> (3S)-3-Hydroxydodec-Cis-6-Enoyl Coenzyme A  (peroxisome)
   Genes: EHHADH
   Evidence: PMID 10407780, 7923814, 9568246, 9920399

353. RE1527X
   Nicotinamide Adenine Dinucleotide + (3S)-3-Hydroxydodec-Cis-6-Enoyl Coenzyme A <-> Proton + Nicotinamide Adenine Dinucleotide - Reduced + 3-Oxolaur-6-Cis-Enoyl Coenzyme A  (peroxisome)
   Genes: HSD17B4 or EHHADH

354. Acetyl Coenzyme A C-Acyltransferase (RE1534X), EC 2.3.1.16
   Coenzyme A + 3-Oxolaur-6-Cis-Enoyl Coenzyme A <-> Acetyl Coenzyme A + 4-Decenoyl Coenzyme A  (peroxisome)
   Genes: ACAA1
   Evidence: PMID 10407780, 7923814, 9568246, 9920399

355. Acetyl Coenzyme A C-Acyltransferase (RE2988X), EC 2.3.1.16
   Coenzyme A + 3-Oxo-Dihomo-Gama-Linolenoyl Coenzyme A <-> Acetyl Coenzyme A + Gamma-Linolenoyl Coenzyme A  (peroxisome)
   Genes: ACAA1
   Evidence: PMID 10407780, 7775433

356. Acetyl Coenzyme A C-Acyltransferase (RE2989X), EC 2.3.1.16
   Coenzyme A + 3-Oxo-6Z,9Z,12Z-Octadecatrienoyl Coenzyme A <-> Acetyl Coenzyme A + 4Z,7Z,10Z-Hexadecatrienoyl Coenzyme A  (peroxisome)
   Genes: ACAA1
   Evidence: PMID 10407780, 7775433

357. Acyl Coenzyme A Oxidase (RE2994X), EC 1.3.3.6
   Oxygen + 4Z,7Z,10Z-Hexadecatrienoyl Coenzyme A -> Hydrogen Peroxide + 2E,4Z,7Z,10Z-Hexadecatetraenoyl Coenzyme A  (peroxisome)
   Genes: ACOX3 or ACOX2 or ACOX1
   Evidence: PMID 10407780, 7775433

358. 2,4-Dienoyl Coenzyme A Reductase (NADPH) (RE2993X), EC 1.3.1.34
   Proton + Nicotinamide Adenine Dinucleotide Phosphate - Reduced + 2E,4Z,7Z,10Z-Hexadecatetraenoyl Coenzyme A <-> Nicotinamide Adenine Dinucleotide Phosphate + 3Z,7Z,10Z-Hexadecatrienoyl Coenzyme A  (peroxisome)
   Genes: DECR2
   Evidence: PMID 10407780, 7775433

359. Dodecenoyl Coenzyme A Isomerase (RE2992X), EC 5.3.3.8
   3Z,7Z,10Z-Hexadecatrienoyl Coenzyme A <-> Trans,Cis,Cis-2,7,10-Hexadecatrienoyl Coenzyme A  (peroxisome)
   Genes: ECI2 or EHHADH
   Evidence: PMID 10407780, 7775433

360. Acetyl Coenzyme A C-Acyltransferase (RE3158X), EC 2.3.1.16
   2 Proton + Coenzyme A + 3-Oxo-All-Cis-6,9,12,15,18-Tetracosapentaenoyl Coenzyme A <-> Acetyl Coenzyme A + Adrenoyl Coenzyme A  (peroxisome)
   Genes: ACAA1
   Evidence: PMID 11734209

361. Choloyl Coenzyme A Hydrolase (HMR_3475), EC 3.1.2.27
   Acetyl Coenzyme A + Water -> Proton + Coenzyme A + Acetate  (peroxisome)
   Genes: ACOT8
   Evidence: PMID 10092594, 16756494

362. Beta Oxidation of Long Chain Fatty Acid (FAOXC2242046x), EC 4.2.1.74
   Nicotinamide Adenine Dinucleotide + Coenzyme A + Oxygen + Water + Adrenoyl Coenzyme A -> Proton + Nicotinamide Adenine Dinucleotide - Reduced + Acetyl Coenzyme A + Hydrogen Peroxide + Arachidonoyl Coenzyme A  (peroxisome)
   Genes: (HSD17B4 and ACAA1 and ACOX1) or (ACOX1 and ACAA1 and EHHADH) or (ACAA1 and ACOX1 and EHHADH) or (ACOX1 and HSD17B4 and ACAA1)

363. Palmitoyl Coenzyme A:L-Carnitine O-Palmitoyltransferase (r0443), EC 2.3.1.21
   Arachidonoyl Coenzyme A + L-Carnitine -> Coenzyme A + C20:4 Carnitine  (peroxisome)
   Genes: CPT1A and CPT2
   Evidence: PMID 1735445, 1988962, 2355017, 6361812, 7892212

364. Acyl Coenzyme A Oxidase (RE2985X), EC 1.3.3.6
   Oxygen + Arachidonoyl Coenzyme A -> Hydrogen Peroxide + 2-Trans-Cis,Cis,Cis,Cis-4,8,11,14-Eicosapentaenoyl Coenzyme A  (peroxisome)
   Genes: ACOX3 or ACOX2 or ACOX1
   Evidence: PMID 10407780, 7775433

365. 2,4-Dienoyl Coenzyme A Reductase (NADPH) (RE2996X), EC 1.3.1.34
   Proton + Nicotinamide Adenine Dinucleotide Phosphate - Reduced + 2-Trans-Cis,Cis,Cis,Cis-4,8,11,14-Eicosapentaenoyl Coenzyme A <-> Nicotinamide Adenine Dinucleotide Phosphate + Trans-3-Cis-8,11,14-Eicosatetraenoyl Coenzyme A  (peroxisome)
   Genes: DECR2
   Evidence: PMID 10407780, 7775433

366. Dodecenoyl Coenzyme A Isomerase (RE3002X), EC 5.3.3.8
   Trans-2-Cis,Cis,Cis-8,11,14-Eicosatetraenoyl Coenzyme A <-> Trans-3-Cis-8,11,14-Eicosatetraenoyl Coenzyme A  (peroxisome)
   Genes: ECI2 or EHHADH
   Evidence: PMID 10407780, 7775433

367. Beta Oxidation of Long Chain Fatty Acid (FAOXC183806x), EC 4.2.1.74
   5 Nicotinamide Adenine Dinucleotide + 5 Coenzyme A + 2 Oxygen + 5 Water + Gamma-Linolenoyl Coenzyme A -> 5 Proton + 5 Nicotinamide Adenine Dinucleotide - Reduced + 5 Acetyl Coenzyme A + Octanoyl Coenzyme A (N-C8:0 Coenzyme A) + 2 Hydrogen Peroxide  (peroxisome)
   Genes: (HSD17B4 and ACAA1 and ACOX1) or (ACAA1 and ACOX1 and EHHADH) or (ACOX1 and HSD17B4 and ACAA1) or (ACOX1 and ACAA1 and EHHADH)

368. Octanoyl Coenzyme A:L-Carnitine O-Octanoyltransferase (r0637), EC 2.3.1.137
   Octanoyl Coenzyme A (N-C8:0 Coenzyme A) + L-Carnitine -> Coenzyme A + Octanoyl Carnitine  (peroxisome)
   Genes: CROT
   Evidence: PMID 1735445, 1988962, 2355017, 6361812, 7892212

369. Fatty Acid Beta Oxidation (C8->C6), Peroxisomal (FAOXC8C6x)
   Nicotinamide Adenine Dinucleotide + Coenzyme A + Octanoyl Coenzyme A (N-C8:0 Coenzyme A) + Oxygen + Water -> Proton + Nicotinamide Adenine Dinucleotide - Reduced + Acetyl Coenzyme A + Hydrogen Peroxide + Hexanoyl Coenzyme A (N-C6:0Coenzyme A)  (peroxisome)
   Genes: ACOX1 and EHHADH and HSD17B4 and ACAA1
   Evidence: PMID 11411544

370. Fatty Acid Beta Oxidation (C6->C4), Peroxisomal (FAOXC6C4x)
   Nicotinamide Adenine Dinucleotide + Coenzyme A + Oxygen + Water + Hexanoyl Coenzyme A (N-C6:0Coenzyme A) -> Proton + Nicotinamide Adenine Dinucleotide - Reduced + Acetyl Coenzyme A + Hydrogen Peroxide + Butanoyl Coenzyme A  (peroxisome)
   Genes: ACOX1 and EHHADH and HSD17B4 and ACAA1
   Evidence: PMID 11356164

371. Acyl Coenzyme A Oxidase (HMR_3102), EC 1.3.3.6
   Oxygen + Butanoyl Coenzyme A -> Hydrogen Peroxide + Crotonoyl Coenzyme A  (peroxisome)
   Genes: ACOX3 or ACOX1
   Evidence: PMID 13295225, 3597357

372. Acyl Coenzyme A Oxidase (HMR_3098), EC 1.3.3.6
   Oxygen + Hexanoyl Coenzyme A (N-C6:0Coenzyme A) -> Hydrogen Peroxide + Trans-Hex-2-Enoyl Coenzyme A  (peroxisome)
   Genes: ACOX3 or ACOX1
   Evidence: PMID 13295225, 3597357

373. Fatty Acid Beta Oxidation (C6:1->C4:0), Peroxisomal (FAOXC61C4x)
   Nicotinamide Adenine Dinucleotide + Coenzyme A + Water + Trans-Hex-2-Enoyl Coenzyme A -> Proton + Nicotinamide Adenine Dinucleotide - Reduced + Acetyl Coenzyme A + Butanoyl Coenzyme A  (peroxisome)
   Genes: EHHADH and HSD17B4 and ACAA1
   Evidence: PMID 20064629
   Note: peroxisomal beta oxidation reaction.the butyryl coA is then transported to mitochondria, where it is further oxidized.

374. Enoyl Coenzyme A Hydratase (HMR_3099), EC 4.2.1.17
   Water + Trans-Hex-2-Enoyl Coenzyme A -> 3S-Hydroxy-Hexanoyl Coenzyme A  (peroxisome)
   Genes: EHHADH
   Evidence: PMID 8012501, 8188243, 13295248

375. 3-Hydroxyacyl Coenzyme A Dehydrogenase (HMR_3100), EC 1.1.1.35, 1.1.1.211
   Nicotinamide Adenine Dinucleotide + 3S-Hydroxy-Hexanoyl Coenzyme A -> Proton + Nicotinamide Adenine Dinucleotide - Reduced + 3-Oxo-Hexanoyl Coenzyme A  (peroxisome)
   Genes: EHHADH or HSD17B4
   Evidence: PMID 10231530, 10329704, 1550553, 1651711, 7150615, 8188243, 8687463, 9553139, 8687463

376. Acetyl Coenzyme A C-Acyltransferase (HMR_3101), EC 2.3.1.16
   Coenzyme A + 3-Oxo-Hexanoyl Coenzyme A -> Acetyl Coenzyme A + Butanoyl Coenzyme A  (peroxisome)
   Genes: ACAA1 or MYO5B
   Evidence: PMID 10806397, 1121274, 1679347, 1735445, 1979337, 2048733, 3194209, 6378901, 8241273, 1550553

377. Acyl Coenzyme A Oxidase (HMR_3094), EC 1.3.3.6
   Octanoyl Coenzyme A (N-C8:0 Coenzyme A) + Oxygen -> Hydrogen Peroxide + (2E)-Octenoyl Coenzyme A  (peroxisome)
   Genes: ACOX3 or ACOX1
   Evidence: PMID 13295225, 3597357

378. Enoyl Coenzyme A Hydratase (HMR_3095), EC 4.2.1.17
   Water + (2E)-Octenoyl Coenzyme A -> 3S-Hydroxy-Octanoyl Coenzyme A  (peroxisome)
   Genes: EHHADH
   Evidence: PMID 8012501, 8188243, 13295248

379. 3-Hydroxyacyl Coenzyme A Dehydrogenase (HMR_3096), EC 1.1.1.35, 1.1.1.211
   Nicotinamide Adenine Dinucleotide + 3S-Hydroxy-Octanoyl Coenzyme A -> Proton + Nicotinamide Adenine Dinucleotide - Reduced + 3-Oxo-Octanoyl Coenzyme A  (peroxisome)
   Genes: EHHADH or HSD17B4
   Evidence: PMID 10231530, 10329704, 1550553, 1651711, 7150615, 8188243, 8687463, 9553139, 8687463

380. Acetyl Coenzyme A C-Acyltransferase (HMR_3097), EC 2.3.1.16
   Coenzyme A + 3-Oxo-Octanoyl Coenzyme A -> Acetyl Coenzyme A + Hexanoyl Coenzyme A (N-C6:0Coenzyme A)  (peroxisome)
   Genes: ACAA1 or MYO5B
   Evidence: PMID 1121274, 1679347, 3194209, 6378901, 8241273, 1550553

381. Acyl Coenzyme A Oxidase (RE2997X), EC 1.3.3.6
   Oxygen + Gamma-Linolenoyl Coenzyme A -> Hydrogen Peroxide + 2E,6Z,9Z,12Z-Octadecatetraenoyl Coenzyme A  (peroxisome)
   Genes: ACOX3 or ACOX2 or ACOX1
   Evidence: PMID 10407780, 7775433

382. Enoyl Coenzyme A Hydratase (RE2990X), EC 4.2.1.17
   Water + 2E,6Z,9Z,12Z-Octadecatetraenoyl Coenzyme A <-> 3(S)-Hydroxy-6Z,9Z,12Z-Octadecatrienoyl Coenzyme A  (peroxisome)
   Genes: EHHADH
   Evidence: PMID 10407780, 7775433

383. 3-Hydroxyacyl Coenzyme A Dehydrogenase (RE2991X), EC 1.1.1.35
   Nicotinamide Adenine Dinucleotide + 3(S)-Hydroxy-6Z,9Z,12Z-Octadecatrienoyl Coenzyme A <-> Proton + Nicotinamide Adenine Dinucleotide - Reduced + 3-Oxo-6Z,9Z,12Z-Octadecatrienoyl Coenzyme A  (peroxisome)
   Genes: HSD17B4 or EHHADH
   Evidence: PMID 10407780, 7775433

384. RE1519X, EC 1.3.99.13
   Flavin Adenine Dinucleotide Oxidized + 4-Decenoyl Coenzyme A <-> Flavin Adenine Dinucleotide Reduced + 2,4-Decadienoyl Coenzyme A  (peroxisome)
   Genes: ACOX1 or ACOX3
   Evidence: PMID 10407780, 11356167, 8973539

385. 2, 4-Dienoyl Coenzyme A Reductase (NADPH) (HMR_3322), EC 1.3.1.34
   Proton + Nicotinamide Adenine Dinucleotide - Reduced + 2,4-Decadienoyl Coenzyme A -> Nicotinamide Adenine Dinucleotide + 3-Decenoyl Coenzyme A  (peroxisome)
   Genes: DECR1 or DECR2
   Evidence: PMID 7775433, 11356164

386. Isomerization (C10:1), Peroxisomal (FAOXC101x)
   3-Decenoyl Coenzyme A -> Trans-Dec-2-Enoyl Coenzyme A  (peroxisome)
   Genes: EHHADH or ECI2
   Evidence: PMID 2303409, 10419495
   Note: delta3-cis->delta 2-trans isomerase

387. (S)-Hydroxydecanoyl Coenzyme A Hydro-Lyase (r0729), EC 4.2.1.17
   Water + Trans-Dec-2-Enoyl Coenzyme A -> (S)-3-Hydroxydecanoyl Coenzyme A  (peroxisome)
   Genes: HADHA and EHHADH and ECHS1
   Evidence: PMID 8012501, 8188243

388. (S)-Hydroxydecanoyl Coenzyme A:NAD+ Oxidoreductase (r0727), EC 1.1.1.35
   Nicotinamide Adenine Dinucleotide + (S)-3-Hydroxydecanoyl Coenzyme A -> Proton + Nicotinamide Adenine Dinucleotide - Reduced + 3-Oxodecanoyl Coenzyme A  (peroxisome)
   Genes: HADHA and EHHADH and HADH
   Evidence: PMID 10231530, 10329704, 1550553, 1651711, 7150615, 8188243, 8687463, 9553139

389. Acetyl Coenzyme A C-Acetyltransferase (Octanoyl Coenzyme A), Peroxisomal (ACACT4p), EC 2.3.1.16
   Coenzyme A + 3-Oxodecanoyl Coenzyme A -> Acetyl Coenzyme A + Octanoyl Coenzyme A (N-C8:0 Coenzyme A)  (peroxisome)
   Genes: ACAA1
   Evidence: PMID 1679347

390. Fatty Acid Beta Oxidation (C10:1->C8:0), Peroxisomal (FAOXC101C8x)
   Nicotinamide Adenine Dinucleotide + Coenzyme A + Water + Trans-Dec-2-Enoyl Coenzyme A -> Proton + Nicotinamide Adenine Dinucleotide - Reduced + Acetyl Coenzyme A + Octanoyl Coenzyme A (N-C8:0 Coenzyme A)  (peroxisome)
   Genes: EHHADH and HSD17B4 and ACAA1
   Evidence: PMID 20558530
   Note: peroxisomal beta oxidation reaction.

391. Fatty Acid Beta Oxidation (C10:1->C10:2), Peroxisomal (FAOXC101C102x)
   Oxygen + 4-Decenoyl Coenzyme A -> Hydrogen Peroxide + 2,4-Decadienoyl Coenzyme A  (peroxisome)
   Genes: ACOX1
   Evidence: PMID 18536048, 17458872
   Note: peroxisomal acyl coA oxidase reaction.

392. Acyl Coenzyme A Oxidase (HMR_3321), EC 1.3.3.6
   4-Decenoyl Coenzyme A -> 2 Proton + 2,4-Decadienoyl Coenzyme A  (peroxisome)
   Genes: ACOX3 or ACOX1
   Evidence: PMID 8973539, 10407780, 11356167

393. Beta Oxidation of Long Chain Fatty Acid (FAOXC2452253x), EC 4.2.1.74
   Nicotinamide Adenine Dinucleotide + Coenzyme A + Oxygen + Water + (9Z,12Z,15Z,18Z,21Z)-Tetracosapentaenoyl Coenzyme A -> Proton + Nicotinamide Adenine Dinucleotide - Reduced + Acetyl Coenzyme A + Hydrogen Peroxide + Docosa-7,10,13,16,19-All-Cis-Pentaenoyl Coenzyme A  (peroxisome)
   Genes: (HSD17B4 and ACAA1 and ACOX1) or (ACAA1 and ACOX1 and EHHADH) or (ACOX1 and ACAA1 and EHHADH) or (ACOX1 and HSD17B4 and ACAA1)

394. Beta Oxidation of Long Chain Fatty Acid (FAOXC2452256x), EC 4.2.1.74
   Nicotinamide Adenine Dinucleotide + Coenzyme A + Oxygen + Water + Tetracosa-6,9,12,15,18-All-Cis-Pentaenoyl Coenzyme A -> Proton + Nicotinamide Adenine Dinucleotide - Reduced + Acetyl Coenzyme A + Hydrogen Peroxide + (4Z,7Z,10Z,13Z,16Z)-Docosapentaenoyl Coenzyme A  (peroxisome)
   Genes: (HSD17B4 and ACAA1 and ACOX1) or (ACOX1 and HSD17B4 and ACAA1) or (ACAA1 and ACOX1 and EHHADH) or (ACOX1 and ACAA1 and EHHADH)

395. Beta Oxidation of Long Chain Fatty Acid (FAOXC2251836x), EC 4.2.1.74
   2 Nicotinamide Adenine Dinucleotide + 2 Coenzyme A + 2 Water + (4Z,7Z,10Z,13Z,16Z)-Docosapentaenoyl Coenzyme A -> 2 Proton + 2 Nicotinamide Adenine Dinucleotide - Reduced + 2 Acetyl Coenzyme A + Gamma-Linolenoyl Coenzyme A  (peroxisome)
   Genes: (HSD17B4 and ACAA1 and ACOX1) or (ACOX1 and ACAA1 and EHHADH) or (ACOX1 and HSD17B4 and ACAA1) or (ACAA1 and ACOX1 and EHHADH)

396. Beta Oxidation of Long Chain Fatty Acid (FAOXC2252053x), EC 4.2.1.74
   Nicotinamide Adenine Dinucleotide + Coenzyme A + Oxygen + Water + (4Z,7Z,10Z,13Z,16Z)-Docosapentaenoyl Coenzyme A -> Proton + Nicotinamide Adenine Dinucleotide - Reduced + Acetyl Coenzyme A + Hydrogen Peroxide + Eicosa-5,8,11,14,17-All-Cis-Pentaenoyl Coenzyme A  (peroxisome)
   Genes: (ACOX1 and HSD17B4 and ACAA1) or (ACAA1 and ACOX1 and EHHADH) or (ACOX1 and ACAA1 and EHHADH) or (HSD17B4 and ACAA1 and ACOX1)

397. Beta Oxidation of Long Chain Fatty Acid (FAOXC2051843x), EC 4.2.1.74
   Nicotinamide Adenine Dinucleotide + Coenzyme A + Water + Eicosa-5,8,11,14,17-All-Cis-Pentaenoyl Coenzyme A -> Proton + Nicotinamide Adenine Dinucleotide - Reduced + Acetyl Coenzyme A + Stearidonoyl Coenzyme A  (peroxisome)
   Genes: (ACAA1 and ACOX1 and EHHADH) or (ACOX1 and HSD17B4 and ACAA1) or (ACOX1 and ACAA1 and EHHADH) or (HSD17B4 and ACAA1 and ACOX1)

398. Beta Oxidation of Long Chain Fatty Acid (FAOXC18480x), EC 4.2.1.74
   5 Nicotinamide Adenine Dinucleotide + 5 Coenzyme A + Oxygen + 5 Water + Stearidonoyl Coenzyme A -> 5 Proton + 5 Nicotinamide Adenine Dinucleotide - Reduced + 5 Acetyl Coenzyme A + Octanoyl Coenzyme A (N-C8:0 Coenzyme A) + Hydrogen Peroxide  (peroxisome)
   Genes: (ACOX1 and HSD17B4 and ACAA1) or (ACAA1 and ACOX1 and EHHADH) or (ACOX1 and ACAA1 and EHHADH) or (HSD17B4 and ACAA1 and ACOX1)

399. Fatty Acid Beta Oxidation (C18:4->C16:4), Peroxisomal (FAOXC184C164x)
   Nicotinamide Adenine Dinucleotide + Coenzyme A + Oxygen + Water + Stearidonoyl Coenzyme A -> Proton + Nicotinamide Adenine Dinucleotide - Reduced + Acetyl Coenzyme A + Hydrogen Peroxide + 4,7,10,13-Hexadecatetraenoyl Coenzyme A  (peroxisome)
   Genes: ACOX1 and EHHADH and HSD17B4 and ACAA1
   Evidence: PMID 20558530
   Note: peroxisoaml beta oxidation

400. Fatty Acid Beta Oxidation (C16:4->C16:5), Peroxisomal (FAOXC164C165x)
   Oxygen + 4,7,10,13-Hexadecatetraenoyl Coenzyme A -> Hydrogen Peroxide + 2,4,7,10,13-Hexadecapentaenoyl Coenzyme A  (peroxisome)
   Genes: ACOX1
   Evidence: PMID 18536048, 17458872
   Note: peroxisomal acyl coA oxidase reaction.

401. Fatty Acid Beta Oxidation (C16:5->C16:4), Peroxisomal (FAOXC165C164x)
   Proton + Nicotinamide Adenine Dinucleotide Phosphate - Reduced + 2,4,7,10,13-Hexadecapentaenoyl Coenzyme A -> Nicotinamide Adenine Dinucleotide Phosphate + 3,7,10,13-Hexadecatetraenoyl Coenzyme A  (peroxisome)
   Genes: DECR2
   Evidence: PMID 11514237
   Note: delta-2,4-dienoyl coA reductase reaction

402. Isomerization (C16:4), Peroxisomal (FAOXC164x)
   3,7,10,13-Hexadecatetraenoyl Coenzyme A -> 2,7,10,13-Hexadecatetraenoyl Coenzyme A  (peroxisome)
   Genes: EHHADH or ECI2
   Evidence: PMID 2303409, 10419495
   Note: delta3-cis- delta2-trans isomerase

403. Fatty Acid Beta Oxidation (C16:4->C14:3), Peroxisomal (FAOXC164C143x)
   Nicotinamide Adenine Dinucleotide + Coenzyme A + Water + 2,7,10,13-Hexadecatetraenoyl Coenzyme A -> Proton + Nicotinamide Adenine Dinucleotide - Reduced + Acetyl Coenzyme A + 5,8,11-Tetradecatrienoyl Coenzyme A  (peroxisome)
   Genes: EHHADH and HSD17B4 and ACAA1
   Evidence: PMID 7876265, 20558530
   Note: beta oxidation

404. Fatty Acid Beta Oxidation (C14:3->C12:3), Peroxisomal (FAOXC143C123x)
   Nicotinamide Adenine Dinucleotide + Coenzyme A + Oxygen + Water + 5,8,11-Tetradecatrienoyl Coenzyme A -> Proton + Nicotinamide Adenine Dinucleotide - Reduced + Acetyl Coenzyme A + Hydrogen Peroxide + 3,6,9-Dodecatrienoyl Coenzyme A  (peroxisome)
   Genes: ACOX1 and EHHADH and HSD17B4 and ACAA1
   Evidence: PMID 20558530
   Note: peroxisomal beta oxidation reaction.

405. Isomerization (C12:3), Peroxisomal (FAOXC123x)
   3,6,9-Dodecatrienoyl Coenzyme A -> 2,6,9-Dodecatrienoyl Coenzyme A  (peroxisome)
   Genes: EHHADH or ECI2
   Evidence: PMID 2303409, 10419495
   Note: delta-3-cis-delta2-trans isomerase

406. Fatty Acid Beta Oxidation (C12:3->C10:2), Peroxisomal (FAOXC123C102x)
   Nicotinamide Adenine Dinucleotide + Coenzyme A + Water + 2,6,9-Dodecatrienoyl Coenzyme A -> Proton + Nicotinamide Adenine Dinucleotide - Reduced + Acetyl Coenzyme A + 4,7-Decadienoyl Coenzyme A  (peroxisome)
   Genes: EHHADH and HSD17B4 and ACAA1
   Evidence: PMID 20558530, 20064629
   Note: beta oxidation

407. Fatty Acid Beta Oxidation (C10:2->C10:3), Peroxisomal (FAOXC102C103x)
   Oxygen + 4,7-Decadienoyl Coenzyme A -> Hydrogen Peroxide + 2,4,7-Decatrienoyl Coenzyme A  (peroxisome)
   Genes: ACOX1
   Evidence: PMID 18536048, 17458872
   Note: peroxisomal acyl coA oxidase reaction.

408. Fatty Acid Beta Oxidation (C10:3->C10:2), Peroxisomal (FAOXC103C102x)
   Proton + Nicotinamide Adenine Dinucleotide Phosphate - Reduced + 2,4,7-Decatrienoyl Coenzyme A -> Nicotinamide Adenine Dinucleotide Phosphate + 3,7-Decadienoyl Coenzyme A  (peroxisome)
   Genes: DECR2
   Evidence: PMID 11514237
   Note: 2,4-dienoyl coA reductase

409. Isomerization (C10:2), Peroxisomal (FAOXC102x)
   3,7-Decadienoyl Coenzyme A -> 2,7-Decadienoyl Coenzyme A  (peroxisome)
   Genes: EHHADH or ECI2
   Evidence: PMID 2303409, 10419495
   Note: delta3-cis->delta 2-trans isomerase

410. Fatty Acid Beta Oxidation (C10:2->C8:1), Peroxisomal (FAOXC102C81x)
   Nicotinamide Adenine Dinucleotide + Coenzyme A + Water + 2,7-Decadienoyl Coenzyme A -> Proton + Nicotinamide Adenine Dinucleotide - Reduced + Acetyl Coenzyme A + 5-Octenoyl Coenzyme A  (peroxisome)
   Genes: EHHADH and HSD17B4 and ACAA1
   Evidence: PMID 20558530
   Note: peroxisomal beta oxidation reaction.

411. Fatty Acid Beta Oxidation (C8:1->C6:1), Peroxisomal (FAOXC81C61x)
   Nicotinamide Adenine Dinucleotide + Coenzyme A + Oxygen + Water + 5-Octenoyl Coenzyme A -> Proton + Nicotinamide Adenine Dinucleotide - Reduced + Acetyl Coenzyme A + Hydrogen Peroxide + 3-Hexenoyl Coenzyme A  (peroxisome)
   Genes: ACOX1 and EHHADH and HSD17B4 and ACAA1
   Evidence: PMID 20558530
   Note: peroxisomal beta oxidation reaction.

412. Isomerization (C6:1), Peroxisomal (FAOXC61x)
   3-Hexenoyl Coenzyme A -> Trans-Hex-2-Enoyl Coenzyme A  (peroxisome)
   Genes: EHHADH or ECI2
   Evidence: PMID 2303409, 10419495
   Note: delta3-cis->delta 2-trans isomerase

413. Fatty Acid Beta Oxidation (C22:5->C22:6), Peroxisomal (FAOXC225C226x)
   Oxygen + (4Z,7Z,10Z,13Z,16Z)-Docosapentaenoyl Coenzyme A -> Hydrogen Peroxide + 2,4,7,10,13,16-Docosahexenoyl Coenzyme A  (peroxisome)
   Genes: ACOX1
   Evidence: PMID 18536048, 17458872
   Note: peroxisomal acyl coA oxidase reaction.

414. Fatty Acid Beta Oxidation (C22:6->C22:5), Peroxisomal (FAOXC226C225x)
   Proton + Nicotinamide Adenine Dinucleotide Phosphate - Reduced + 2,4,7,10,13,16-Docosahexenoyl Coenzyme A -> Nicotinamide Adenine Dinucleotide Phosphate + 3,7,10,13,16-Docosapentenoyl Coenzyme A  (peroxisome)
   Genes: DECR2
   Evidence: PMID 11514237
   Note: 2,4-dienoyl coA reductase

415. Isomerization (C22:5), Peroxisomal (FAOXC225x)
   3,7,10,13,16-Docosapentenoyl Coenzyme A -> 2,7,10,13,16-Docosapentenoyl Coenzyme A  (peroxisome)
   Genes: EHHADH or ECI2
   Evidence: PMID 2303409, 10419495
   Note: delta3-cis->delta 2-trans isomerase

416. Fatty Acid Beta Oxidation (C22:5->C20:4), Peroxisomal (FAOXC225C204x)
   Nicotinamide Adenine Dinucleotide + Coenzyme A + Water + 2,7,10,13,16-Docosapentenoyl Coenzyme A -> Proton + Nicotinamide Adenine Dinucleotide - Reduced + Acetyl Coenzyme A + 5,8,11,14-Eicosatetraenoyl Coenzyme A  (peroxisome)
   Genes: EHHADH and HSD17B4 and ACAA1
   Evidence: PMID 20064629
   Note: peroxisomal beta oxidation

417. Fatty Acid Beta Oxidation (C20:4->C20:5), Peroxisomal (FAOXC204C205x)
   Oxygen + 5,8,11,14-Eicosatetraenoyl Coenzyme A -> Hydrogen Peroxide + 2,5,8,11,14-Eicosapentaenoyl Coenzyme A  (peroxisome)
   Genes: ACOX1
   Evidence: PMID 18536048, 17458872
   Note: peroxisomal acyl coA oxidase reaction.

418. Fatty Acid Beta Oxidation (C20:5->C18:4), Peroxisomal (FAOXC205C184x)
   Nicotinamide Adenine Dinucleotide + Coenzyme A + Water + 2,5,8,11,14-Eicosapentaenoyl Coenzyme A -> Proton + Nicotinamide Adenine Dinucleotide - Reduced + Acetyl Coenzyme A + 3,6,9,12-Octadecatetraenoyl Coenzyme A  (peroxisome)
   Genes: EHHADH and HSD17B4 and ACAA1
   Evidence: PMID 20064629
   Note: peroxisomal beta oxidation reaction

419. Isomerization (C18:4), Peroxisomal (FAOXC184x)
   3,6,9,12-Octadecatetraenoyl Coenzyme A -> 2,6,9,12-Octadecatetraenoyl Coenzyme A  (peroxisome)
   Genes: EHHADH or ECI2
   Evidence: PMID 2303409, 10419495
   Note: delta3-cis->delta 2-trans isomerase

420. Fatty Acid Beta Oxidation (C18:4->C16:3), Peroxisomal (FAOXC184C163x)
   Nicotinamide Adenine Dinucleotide + Coenzyme A + Water + 2,6,9,12-Octadecatetraenoyl Coenzyme A -> Proton + Nicotinamide Adenine Dinucleotide - Reduced + Acetyl Coenzyme A + 4,7,10-Hexadecatrienoyl Coenzyme A  (peroxisome)
   Genes: EHHADH and HSD17B4 and ACAA1
   Evidence: PMID 20064629
   Note: peroxisomal beta oxidation reaction

421. Fatty Acid Beta Oxidation (C16:3->C16:4), Peroxisomal (FAOXC163C164x)
   Oxygen + 4,7,10-Hexadecatrienoyl Coenzyme A -> Hydrogen Peroxide + 2,4,7,10-Hexadecatetraenoyl Coenzyme A  (peroxisome)
   Genes: ACOX1
   Evidence: PMID 18536048, 17458872
   Note: peroxisomal acyl coA oxidase reaction.

422. Fatty Acid Beta Oxidation (C16:4->C16:3), Peroxisomal (FAOXC164C163x)
   Proton + Nicotinamide Adenine Dinucleotide Phosphate - Reduced + 2,4,7,10-Hexadecatetraenoyl Coenzyme A -> Nicotinamide Adenine Dinucleotide Phosphate + 3,7,10-Hexadecatrienoyl Coenzyme A  (peroxisome)
   Genes: DECR2
   Evidence: PMID 11514237
   Note: 2,4-dienoyl coA reductase

423. Isomerization (C16:3), Peroxisomal (FAOXC163x)
   3,7,10-Hexadecatrienoyl Coenzyme A -> 2,7,10-Hexadecatrienoyl Coenzyme A  (peroxisome)
   Genes: EHHADH or ECI2
   Evidence: PMID 2303409, 10419495
   Note: delta3-cis->delta 2-trans isomerase

424. Fatty Acid Beta Oxidation (C16:3->C14:2), Peroxisomal (FAOXC163C142x)
   Nicotinamide Adenine Dinucleotide + Coenzyme A + Water + 2,7,10-Hexadecatrienoyl Coenzyme A -> Proton + Nicotinamide Adenine Dinucleotide - Reduced + Acetyl Coenzyme A + 5,8-Tetradecadienoyl Coenzyme A  (peroxisome)
   Genes: EHHADH and HSD17B4 and ACAA1
   Evidence: PMID 20558530
   Note: peroxisomal beta oxidation reaction

425. Fatty Acid Beta Oxidation (C14:2->C12:2), Peroxisomal (FAOXC142C122x)
   Nicotinamide Adenine Dinucleotide + Coenzyme A + Oxygen + Water + 5,8-Tetradecadienoyl Coenzyme A -> Proton + Nicotinamide Adenine Dinucleotide - Reduced + Acetyl Coenzyme A + Hydrogen Peroxide + 3,6-Dodecadienoyl Coenzyme A  (peroxisome)
   Genes: ACOX1 and EHHADH and HSD17B4 and ACAA1
   Evidence: PMID 20558530
   Note: peroxisomal beta oxidation reaction

426. Isomerization (C12:2), Peroxisomal (FAOXC122x)
   3,6-Dodecadienoyl Coenzyme A -> 2,6-Dodecadienoyl Coenzyme A  (peroxisome)
   Genes: EHHADH or ECI2
   Evidence: PMID 2303409, 10419495
   Note: delta3-cis->delta 2-trans isomerase

427. Fatty Acid Beta Oxidation (C12:2->C10:1), Peroxisomal (FOAXC122C101x)
   Nicotinamide Adenine Dinucleotide + Coenzyme A + Water + 2,6-Dodecadienoyl Coenzyme A -> Proton + Nicotinamide Adenine Dinucleotide - Reduced + Acetyl Coenzyme A + 4-Decenoyl Coenzyme A  (peroxisome)
   Genes: EHHADH and HSD17B4 and ACAA1
   Evidence: PMID 20558530
   Note: peroxisomal beta oxidation

428. Beta Oxidation of Long Chain Fatty Acid (FAOXC246226x), EC 4.2.1.74
   Nicotinamide Adenine Dinucleotide + Coenzyme A + Oxygen + Water + Tetracosa-6,9,12,15,18,21-All-Cis-Hexaenoyl Coenzyme A -> Proton + Nicotinamide Adenine Dinucleotide - Reduced + Acetyl Coenzyme A + Hydrogen Peroxide + Cervonyl Coenzyme A  (peroxisome)
   Genes: (HSD17B4 and ACAA1 and ACOX1) or (ACOX1 and HSD17B4 and ACAA1) or (ACAA1 and ACOX1 and EHHADH) or (ACOX1 and ACAA1 and EHHADH)

429. Beta Oxidation of Long Chain Fatty Acid (FAOXC226205x), EC 4.2.1.74
   Nicotinamide Adenine Dinucleotide + Coenzyme A + Water + Cervonyl Coenzyme A -> Proton + Nicotinamide Adenine Dinucleotide - Reduced + Acetyl Coenzyme A + Eicosa-5,8,11,14,17-All-Cis-Pentaenoyl Coenzyme A  (peroxisome)
   Genes: (HSD17B4 and ACAA1 and ACOX1) or (ACOX1 and HSD17B4 and ACAA1) or (ACAA1 and ACOX1 and EHHADH) or (ACOX1 and ACAA1 and EHHADH)

430. Beta Oxidation of Long Chain Fatty Acid (FAOXC260240x), EC 4.2.1.74
   Nicotinamide Adenine Dinucleotide + Coenzyme A + Oxygen + Water + Hexacosanoyl Coenzyme A -> Proton + Nicotinamide Adenine Dinucleotide - Reduced + Acetyl Coenzyme A + Tetracosanoyl Coenzyme A + Hydrogen Peroxide  (peroxisome)
   Genes: (HSD17B4 and ACAA1 and ACOX1) or (ACOX1 and ACAA1 and EHHADH) or (ACOX1 and HSD17B4 and ACAA1) or (ACAA1 and ACOX1 and EHHADH)

431. Beta Oxidation of Long Chain Fatty Acid (FAOXC240200x), EC 4.2.1.74
   2 Nicotinamide Adenine Dinucleotide + 2 Coenzyme A + Tetracosanoyl Coenzyme A + 2 Oxygen + 2 Water -> 2 Proton + 2 Nicotinamide Adenine Dinucleotide - Reduced + 2 Acetyl Coenzyme A + 2 Hydrogen Peroxide + Arachidoyl Coenzyme A  (peroxisome)
   Genes: (ACOX1 and HSD17B4 and ACAA1) or (ACAA1 and ACOX1 and EHHADH) or (ACOX1 and ACAA1 and EHHADH) or (HSD17B4 and ACAA1 and ACOX1)

432. Beta Oxidation of Long Chain Fatty Acid (FAOXC200180x), EC 4.2.1.74
   Nicotinamide Adenine Dinucleotide + Coenzyme A + Oxygen + Water + Arachidoyl Coenzyme A -> Proton + Nicotinamide Adenine Dinucleotide - Reduced + Acetyl Coenzyme A + Hydrogen Peroxide + Stearoyl Coenzyme A (N-C18:0 Coenzyme A)  (peroxisome)
   Genes: (HSD17B4 and ACAA1 and ACOX1) or (ACOX1 and ACAA1 and EHHADH) or (ACOX1 and HSD17B4 and ACAA1) or (ACAA1 and ACOX1 and EHHADH)

433. Beta Oxidation of Long Chain Fatty Acid (FAOXC180x), EC 2.3.1.16
   Nicotinamide Adenine Dinucleotide + Coenzyme A + Oxygen + Water + Stearoyl Coenzyme A (N-C18:0 Coenzyme A) -> Proton + Nicotinamide Adenine Dinucleotide - Reduced + Acetyl Coenzyme A + Palmitoyl Coenzyme A (N-C16:0 Coenzyme A) + Hydrogen Peroxide  (peroxisome)
   Genes: (ACOX1 and HSD17B4 and ACAA1) or (ACOX1 and ACAA1 and EHHADH) or (ACAA1 and ACOX1 and EHHADH) or (HSD17B4 and ACAA1 and ACOX1)
   Note: - in peroxisome, no fad, 1ste set of beta-ox is by acyl-coa oxidase (passes electrons directly to o2 -> h2o2) NJ

434. Acyl Coenzyme A Oxidase (Hexadecanoyl Coenzyme A), Peroxisomal (ACOAO7p), EC 1.3.3.6
   Palmitoyl Coenzyme A (N-C16:0 Coenzyme A) + Oxygen -> Hydrogen Peroxide + Trans-Hexadec-2-Enoyl Coenzyme A  (peroxisome)
   Genes: ACOX1 or ACOX1
   Evidence: PMID 7876265, 8159712

435. (S)-3-Hydroxyhexadecanoyl Coenzyme A Hydro-Lyase (r0717), EC 4.2.1.17
   Trans-Hexadec-2-Enoyl Coenzyme A + Water -> 3S-Hydroxyhexadecanoyl Coenzyme A  (peroxisome)
   Genes: HADHA and EHHADH and ECHS1
   Evidence: PMID 8012501, 8188243